Organism: Mus musculus
Category: Metabolite Pathway / Metabolic

Description:
A triglyceride (TG, triacylglycerol, TAG, or triacylglyceride) is an ester derived from glycerol and three fatty acids. Triglycerides are the main constituents of body fat in humans and other animals, as well as vegetable fat. They are also present in the blood to enable the bidirectional transference of adipose fat and blood glucose from the liver, and are a major component of human skin oils. (Wikipedia) De novo biosynthesis of triglycerides is also known as the phosphatidic acid pathway, and it is mainly associated with the liver and adipose tissue. All membrane-localized enzymes are coloured dark green in the image. First, dihydroxyacetone phosphate (or glycerone phosphate) from glycolysis is used by the cytosolic enzyme glycerol-3-phosphate dehydrogenase [NAD(+)] to synthesize sn-glycerol 3-phosphate. Second, the mitochondrial outer membrane enzyme glycerol-3-phosphate acyltransferase esterifies an acyl-group to the sn-1 position of sn-glycerol 3-phosphate to form 1-acyl-sn-glycerol 3-phosphate (lysophosphatidic acid or LPA). The next three steps are localized to the endoplasmic reticulum membrane. The enzyme 1-acyl-sn-glycerol-3-phosphate acyltransferase converts LPA into phosphatidic acid (1,2-diacyl-sn-glycerol 3-phosphate) by esterifying an acyl-group to the sn-2 position of the glycerol backbone. Next, magnesium-dependent phosphatidate phosphatase catalyzes the conversion of phosphatidic acid into diacylglycerol. Last, the enzyme diacylglycerol O-acyltransferase synthesizes triacylglycerol from diacylglycerol and a fatty acyl-CoA.

Reactions among these elements:
1. Dihydroxyacetone phosphate + NADH => Glycerol 3-phosphate + NAD; catalyst: Glycerol-3-phosphate dehydrogenase [NAD(+)], cytoplasmic (Gpd1)
2. Isoheneicosanoyl-CoA + Glycerol 3-phosphate => Coenzyme A + LysoPA(i-21:0/0:0); catalyst: Glycerol-3-phosphate acyltransferase (Gpam)
3. LysoPA(i-21:0/0:0) + Isoeicosanoyl-CoA => Coenzyme A + PA(i-21:0/i-20:0); catalyst: 1-Acyl-sn-glycerol-3-phosphate acyltransferase
4. PA(i-21:0/i-20:0) + Water => DG(i-21:0/i-20:0/0:0) + Phosphate; catalyst: Phosphatidate phosphatase
5. DG(i-21:0/i-20:0/0:0) + Tridecanoyl-CoA => TG(i-21:0/i-20:0/13:0) + Coenzyme A; catalyst: Diacylglycerol O-acyltransferase

Proteins:
Glycerol-3-phosphate dehydrogenase [NAD(+)], cytoplasmic (Gpd1, P13707)

Metabolites:
Coenzyme A; DG(i-21:0/i-20:0/0:0); Dihydroxyacetone phosphate; Glycerol 3-phosphate; Hydrogen Ion; Isoeicosanoyl-CoA; Isoheneicosanoyl-CoA; LysoPA(i-21:0/0:0); NAD; NADH; PA(i-21:0/i-20:0); Phosphate; TG(i-21:0/i-20:0/13:0); Tridecanoyl-CoA; Water

References:
PMID 3027100, PMID 3755721, PMID 3015943, PMID 1721057, PMID 16682971, PMID 16141072, PMID 9299423, PMID 14656967, PMID 15367102, PMID 11792863, PMID 11138012, PMID 9789033

Pathway: De Novo Triacylglycerol Biosynthesis TG(i-21:0/i-20:0/13:0) (SMP0148655)